Methanobrevibacter_smithii_ATCC_35061_SEED_model (Waschina/gapseqEval): Riboflavin metabolism
Organism: Methanobrevibacter smithii ATCC 35061
9 reactions and 3 genes.
The model file names no subsystems; reactions are grouped by the subsystem or pathway that their identifiers have in BiGG, VMH, KEGG or MetaCyc, so a group may be only a fragment of its pathway.

1. D ribulose 5 phosphate formate lyase L 3 4 dihydroxybutan 2 one 4 phosphate forming (rxn05040_c0), EC 4.1.99.12
   D-Ribulose5-phosphate → Formate + H+ + 3-4-dihydroxy-2-butanone4-phosphate  (cytosol_0)
   Genes: unknown gene and fig|420247.28.peg.1254

2. 5 amino 6 D ribitylaminouracil butanedionetransferase (rxn03080_c0), EC 2.5.1.78
   4--1-D-Ribitylamino-5-aminouracil + 3-4-dihydroxy-2-butanone4-phosphate ⇌ 2 H2O + Phosphate + H+ + 6-7-Dimethyl-8--1-D-ribityllumazine  (cytosol_0)
   Genes: fig|420247.28.peg.1293

3. 6 7 Dimethyl 8 1 D ribityllumazine 6 7 dimethyl 8 1 D ribityllumazine 2 3 butanediyltransferase (rxn00048_c0), EC 2.5.1.9
   H+ + 2 6-7-Dimethyl-8--1-D-ribityllumazine → Riboflavin + 4--1-D-Ribitylamino-5-aminouracil  (cytosol_0)
   Genes: fig|420247.28.peg.1612

4. ATP:riboflavin 5'-phosphotransferase (rxn00392_c0), EC 2.7.1.26
   ATP + Riboflavin → ADP + H+ + FMN  (cytosol_0)
   Genes: unknown gene

5. FAD nucleotidohydrolase (rxn00121_c0), EC 3.6.1.18, 3.6.1.9
   FMN + AMP + 2 H+ → H2O + FAD  (cytosol_0)
   Genes: unknown gene

6. GTP 7 8 8 9 dihydrolase diphosphate forming (rxn00300_c0), EC 3.5.4.25
   GTP + 3 H2O → 3 H+ + 2,5-Diamino-6-(5'-phosphoribosylamino)-4-pyrimidineone + PPi + Formate  (cytosol_0)
   Genes: unknown gene

7. 2 5 Diamino 6 hydroxy 4 5 phosphoribosylamino pyrimidine 2 aminohydrolase (rxn02475_c0), EC 3.5.4.26
   H2O + 2,5-Diamino-6-(5'-phosphoribosylamino)-4-pyrimidineone + H+ → NH3 + 5-Amino-6--5-phosphoribosylaminouracil  (cytosol_0)
   Genes: unknown gene

8. 5-amino-6-(5-phosphoribitylamino)uracil:NADP+ 1'-oxidoreductase (rxn02474_c0), EC 1.1.1.193
   5-Amino-6--5-phosphoribosylaminouracil + H+ + NADPH → 5-Amino-6--5-phosphoribitylaminouracil + NADP  (cytosol_0)
   Genes: unknown gene

9. pyrimidine phosphatase (rxn05039_c0), EC 3.1.3.-, 3.1.3.104
   H2O + 5-Amino-6--5-phosphoribitylaminouracil → Phosphate + 4--1-D-Ribitylamino-5-aminouracil  (cytosol_0)
   Genes: unknown gene